blankName (SysBioChalmers/Yarrowia_Multifactor): Transport, ER membrane
Organism: Yarrowia lipolytica CLIB122
108 reactions.

- H2O [cytoplasm] → H2O [endoplasmic reticulum membrane]. H2O transport, cytoplasm-ER membrane, no gene assigned.
- H2O [endoplasmic reticulum membrane] → H2O [cytoplasm]. H2O transport, cytoplasm-ER membrane (reversible), no gene assigned.
- carbon dioxide [cytoplasm] → carbon dioxide [endoplasmic reticulum membrane]. CO2 transport, cytoplasm-ER membrane, no gene assigned.
- carbon dioxide [endoplasmic reticulum membrane] → carbon dioxide [cytoplasm]. CO2 transport, cytoplasm-ER membrane (reversible), no gene assigned.
- coenzyme A [cytoplasm] → coenzyme A [endoplasmic reticulum membrane]. coenzyme A transport, cytoplasm-ER membrane, no gene assigned.
- coenzyme A [endoplasmic reticulum membrane] → coenzyme A [cytoplasm]. coenzyme A transport, cytoplasm-ER membrane (reversible), no gene assigned.
- NADPH [cytoplasm] → NADPH [endoplasmic reticulum membrane]. NADPH transport, cytoplasm-ER membrane, no gene assigned.
- NADPH [endoplasmic reticulum membrane] → NADPH [cytoplasm]. NADPH transport, cytoplasm-ER membrane (reversible), no gene assigned.
- oxygen [cytoplasm] → oxygen [endoplasmic reticulum membrane]. O2 transport, cytoplasm-ER membrane, no gene assigned.
- oxygen [endoplasmic reticulum membrane] → oxygen [cytoplasm]. O2 transport, cytoplasm-ER membrane (reversible), no gene assigned.
- NADH [cytoplasm] → NADH [endoplasmic reticulum membrane]. NADH transport, cytoplasm-ER membrane, no gene assigned.
- NADH [endoplasmic reticulum membrane] → NADH [cytoplasm]. NADH transport, cytoplasm-ER membrane (reversible), no gene assigned.
- NAD [cytoplasm] → NAD [endoplasmic reticulum membrane]. NAD transport, cytoplasm-ER membrane, no gene assigned.
- NAD [endoplasmic reticulum membrane] → NAD [cytoplasm]. NAD transport, cytoplasm-ER membrane (reversible), no gene assigned.
- diphosphate [cytoplasm] → diphosphate [endoplasmic reticulum membrane]. diphosphate transport, cytoplasm-ER membrane, no gene assigned.
- diphosphate [endoplasmic reticulum membrane] → diphosphate [cytoplasm]. diphosphate transport, cytoplasm-ER membrane (reversible), no gene assigned.
- phosphate [cytoplasm] → phosphate [endoplasmic reticulum membrane]. phosphate transport, cytoplasm-ER membrane, no gene assigned.
- phosphate [endoplasmic reticulum membrane] → phosphate [cytoplasm]. phosphate transport, cytoplasm-ER membrane (reversible), no gene assigned.
- CMP [cytoplasm] → CMP [endoplasmic reticulum membrane]. CMP transport, cytoplasm-ER membrane, no gene assigned.
- CMP [endoplasmic reticulum membrane] → CMP [cytoplasm]. CMP transport, cytoplasm-ER membrane (reversible), no gene assigned.
- ATP [cytoplasm] → ATP [endoplasmic reticulum membrane]. ATP transport, cytoplasm-ER membrane, no gene assigned.
- ATP [endoplasmic reticulum membrane] → ATP [cytoplasm]. ATP transport, cytoplasm-ER membrane (reversible), no gene assigned.
- AMP [cytoplasm] → AMP [endoplasmic reticulum membrane]. AMP transport, cytoplasm-ER membrane, no gene assigned.
- AMP [endoplasmic reticulum membrane] → AMP [cytoplasm]. AMP transport, cytoplasm-ER membrane (reversible), no gene assigned.
- laurate [cytoplasm] → laurate [endoplasmic reticulum membrane]. laurate transport, cytoplasm-ER membrane, no gene assigned.
- laurate [endoplasmic reticulum membrane] → laurate [cytoplasm]. laurate transport, cytoplasm-ER membrane (reversible), no gene assigned.
- myristate [cytoplasm] → myristate [endoplasmic reticulum membrane]. myristate transport, cytoplasm-ER membrane, no gene assigned.
- myristate [endoplasmic reticulum membrane] → myristate [cytoplasm]. myristate transport, cytoplasm-ER membrane (reversible), no gene assigned.
- palmitate [cytoplasm] → palmitate [endoplasmic reticulum membrane]. palmitate transport, cytoplasm-ER membrane, no gene assigned.
- palmitate [endoplasmic reticulum membrane] → palmitate [cytoplasm]. palmitate transport, cytoplasm-ER membrane (reversible), no gene assigned.
- palmitoleate [cytoplasm] → palmitoleate [endoplasmic reticulum membrane]. palmitoleate transport, cytoplasm-ER membrane, no gene assigned.
- palmitoleate [endoplasmic reticulum membrane] → palmitoleate [cytoplasm]. palmitoleate transport, cytoplasm-ER membrane (reversible), no gene assigned.
- stearate [cytoplasm] → stearate [endoplasmic reticulum membrane]. stearate transport, cytoplasm-ER membrane, no gene assigned.
- stearate [endoplasmic reticulum membrane] → stearate [cytoplasm]. stearate transport, cytoplasm-ER membrane (reversible), no gene assigned.
- oleate [cytoplasm] → oleate [endoplasmic reticulum membrane]. oleate transport, cytoplasm-ER membrane, no gene assigned.
- oleate [endoplasmic reticulum membrane] → oleate [cytoplasm]. oleate transport, cytoplasm-ER membrane (reversible), no gene assigned.
- malonyl-CoA [cytoplasm] → malonyl-CoA [endoplasmic reticulum membrane]. malonyl-CoA transport, cytoplasm-ER membrane, no gene assigned.
- malonyl-CoA [endoplasmic reticulum membrane] → malonyl-CoA [cytoplasm]. malonyl-CoA transport, cytoplasm-ER membrane (reversible), no gene assigned.
- lauroyl-CoA [cytoplasm] → lauroyl-CoA [endoplasmic reticulum membrane]. lauroyl-CoA transport, cytoplasm-ER membrane, no gene assigned.
- lauroyl-CoA [endoplasmic reticulum membrane] → lauroyl-CoA [cytoplasm]. lauroyl-CoA transport, cytoplasm-ER membrane (reversible), no gene assigned.
- myristoyl-CoA [cytoplasm] → myristoyl-CoA [endoplasmic reticulum membrane]. myristoyl-CoA transport, cytoplasm-ER membrane, no gene assigned.
- myristoyl-CoA [endoplasmic reticulum membrane] → myristoyl-CoA [cytoplasm]. myristoyl-CoA transport, cytoplasm-ER membrane (reversible), no gene assigned.
- palmitoyl-CoA [cytoplasm] → palmitoyl-CoA [endoplasmic reticulum membrane]. palmitoyl-CoA transport, cytoplasm-ER membrane, no gene assigned.
- palmitoyl-CoA [endoplasmic reticulum membrane] → palmitoyl-CoA [cytoplasm]. palmitoyl-CoA transport, cytoplasm-ER membrane (reversible), no gene assigned.
- palmitoleoyl-CoA [cytoplasm] → palmitoleoyl-CoA [endoplasmic reticulum membrane]. palmitoleoyl-CoA transport, cytoplasm-ER membrane, no gene assigned.
- palmitoleoyl-CoA [endoplasmic reticulum membrane] → palmitoleoyl-CoA [cytoplasm]. palmitoleoyl-CoA transport, cytoplasm-ER membrane (reversible), no gene assigned.
- stearoyl-CoA [cytoplasm] → stearoyl-CoA [endoplasmic reticulum membrane]. stearoyl-CoA transport, cytoplasm-ER membrane, no gene assigned.
- stearoyl-CoA [endoplasmic reticulum membrane] → stearoyl-CoA [cytoplasm]. stearoyl-CoA transport, cytoplasm-ER membrane (reversible), no gene assigned.
- oleoyl-CoA [cytoplasm] → oleoyl-CoA [endoplasmic reticulum membrane]. oleoyl-CoA transport, cytoplasm-ER membrane, no gene assigned.
- oleoyl-CoA [endoplasmic reticulum membrane] → oleoyl-CoA [cytoplasm]. oleoyl-CoA transport, cytoplasm-ER membrane (reversible), no gene assigned.
- icosanoyl-CoA [cytoplasm] → icosanoyl-CoA [endoplasmic reticulum membrane]. icosanoyl-CoA transport, cytoplasm-ER membrane, no gene assigned.
- icosanoyl-CoA [endoplasmic reticulum membrane] → icosanoyl-CoA [cytoplasm]. icosanoyl-CoA transport, cytoplasm-ER membrane (reversible), no gene assigned.
- docosanoyl-CoA [cytoplasm] → docosanoyl-CoA [endoplasmic reticulum membrane]. docosanoyl-CoA transport, cytoplasm-ER membrane, no gene assigned.
- docosanoyl-CoA [endoplasmic reticulum membrane] → docosanoyl-CoA [cytoplasm]. docosanoyl-CoA transport, cytoplasm-ER membrane (reversible), no gene assigned.
- tetracosanoyl-CoA [cytoplasm] → tetracosanoyl-CoA [endoplasmic reticulum membrane]. tetracosanoyl-CoA transport, cytoplasm-ER membrane, no gene assigned.
- tetracosanoyl-CoA [endoplasmic reticulum membrane] → tetracosanoyl-CoA [cytoplasm]. tetracosanoyl-CoA transport, cytoplasm-ER membrane (reversible), no gene assigned.
- hexacosanoyl-CoA [cytoplasm] → hexacosanoyl-CoA [endoplasmic reticulum membrane]. hexacosanoyl-CoA transport, cytoplasm-ER membrane, no gene assigned.
- hexacosanoyl-CoA [endoplasmic reticulum membrane] → hexacosanoyl-CoA [cytoplasm]. hexacosanoyl-CoA transport, cytoplasm-ER membrane (reversible), no gene assigned.
- H+_p+1 [cytoplasm] → H+_p+1 [endoplasmic reticulum membrane]. H+ transport, cytoplasm-ER membrane, no gene assigned.
- H+_p+1 [endoplasmic reticulum membrane] → H+_p+1 [cytoplasm]. H+ transport, cytoplasm-ER membrane (reversible), no gene assigned.
- NADP(+) [cytoplasm] → NADP(+) [endoplasmic reticulum membrane]. NADP(+) transport, cytoplasm-ER membrane, no gene assigned.
- NADP(+) [endoplasmic reticulum membrane] → NADP(+) [cytoplasm]. NADP(+) transport, cytoplasm-ER membrane (reversible), no gene assigned.
- glycerol 3-phosphate [cytoplasm] → glycerol 3-phosphate [endoplasmic reticulum membrane]. glycerol 3-phosphate transport, cytoplasm-ER membrane, no gene assigned.
- glycerol 3-phosphate [endoplasmic reticulum membrane] → glycerol 3-phosphate [cytoplasm]. glycerol 3-phosphate transport, cytoplasm-ER membrane (reversible), no gene assigned.
- dihydroxyacetone phosphate [cytoplasm] → dihydroxyacetone phosphate [endoplasmic reticulum membrane]. dihydroxyacetone phosphate transport, cytoplasm-ER membrane, no gene assigned.
- dihydroxyacetone phosphate [endoplasmic reticulum membrane] → dihydroxyacetone phosphate [cytoplasm]. dihydroxyacetone phosphate transport, cytoplasm-ER membrane (reversible), no gene assigned.
- CTP [cytoplasm] → CTP [endoplasmic reticulum membrane]. CTP transport, cytoplasm-ER membrane, no gene assigned.
- CTP [endoplasmic reticulum membrane] → CTP [cytoplasm]. CTP transport, cytoplasm-ER membrane (reversible), no gene assigned.
- CDP [cytoplasm] → CDP [endoplasmic reticulum membrane]. CDP transport, cytoplasm-ER membrane, no gene assigned.
- CDP [endoplasmic reticulum membrane] → CDP [cytoplasm]. CDP transport, cytoplasm-ER membrane (reversible), no gene assigned.
- CDP-ethanolamine [cytoplasm] → CDP-ethanolamine [endoplasmic reticulum membrane]. CDP-ethanolamine transport, cytoplasm-ER membrane, no gene assigned.
- CDP-ethanolamine [endoplasmic reticulum membrane] → CDP-ethanolamine [cytoplasm]. CDP-ethanolamine transport, cytoplasm-ER membrane (reversible), no gene assigned.
- CDP-choline [cytoplasm] → CDP-choline [endoplasmic reticulum membrane]. CDP-choline transport, cytoplasm-ER membrane, no gene assigned.
- CDP-choline [endoplasmic reticulum membrane] → CDP-choline [cytoplasm]. CDP-choline transport, cytoplasm-ER membrane (reversible), no gene assigned.
- L-serine [cytoplasm] → L-serine [endoplasmic reticulum membrane]. L-serine transport, cytoplasm-ER membrane, no gene assigned.
- L-serine [endoplasmic reticulum membrane] → L-serine [cytoplasm]. L-serine transport, cytoplasm-ER membrane (reversible), no gene assigned.
- myo-inositol [cytoplasm] → myo-inositol [endoplasmic reticulum membrane]. myo-inositol transport, cytoplasm-ER membrane, no gene assigned.
- myo-inositol [endoplasmic reticulum membrane] → myo-inositol [cytoplasm]. myo-inositol transport, cytoplasm-ER membrane (reversible), no gene assigned.
- S-adenosyl-L-methionine [cytoplasm] → S-adenosyl-L-methionine [endoplasmic reticulum membrane]. S-adenosyl-L-methionine transport, cytoplasm-ER membrane, no gene assigned.
- S-adenosyl-L-methionine [endoplasmic reticulum membrane] → S-adenosyl-L-methionine [cytoplasm]. S-adenosyl-L-methionine transport, cytoplasm-ER membrane (reversible), no gene assigned.
- S-adenosyl-L-homocysteine [cytoplasm] → S-adenosyl-L-homocysteine [endoplasmic reticulum membrane]. S-adenosyl-L-homocysteine transport, cytoplasm-ER membrane, no gene assigned.
- S-adenosyl-L-homocysteine [endoplasmic reticulum membrane] → S-adenosyl-L-homocysteine [cytoplasm]. S-adenosyl-L-homocysteine transport, cytoplasm-ER membrane (reversible), no gene assigned.
- episterol [cytoplasm] → episterol [endoplasmic reticulum membrane]. episterol transport, cytoplasm-ER membrane, no gene assigned.
- episterol [endoplasmic reticulum membrane] → episterol [cytoplasm]. episterol transport, cytoplasm-ER membrane (reversible), no gene assigned.
- fecosterol [cytoplasm] → fecosterol [endoplasmic reticulum membrane]. fecosterol transport, cytoplasm-ER membrane, no gene assigned.
- fecosterol [endoplasmic reticulum membrane] → fecosterol [cytoplasm]. fecosterol transport, cytoplasm-ER membrane (reversible), no gene assigned.
- lanosterol [cytoplasm] → lanosterol [endoplasmic reticulum membrane]. lanosterol transport, cytoplasm-ER membrane, no gene assigned.
- lanosterol [endoplasmic reticulum membrane] → lanosterol [cytoplasm]. lanosterol transport, cytoplasm-ER membrane (reversible), no gene assigned.
- ergosterol [cytoplasm] → ergosterol [endoplasmic reticulum membrane]. ergosterol transport, cytoplasm-ER membrane, no gene assigned.
- ergosterol [endoplasmic reticulum membrane] → ergosterol [cytoplasm]. ergosterol transport, cytoplasm-ER membrane (reversible), no gene assigned.
- zymosterol [cytoplasm] → zymosterol [endoplasmic reticulum membrane]. zymosterol transport, cytoplasm-ER membrane, no gene assigned.
- zymosterol [endoplasmic reticulum membrane] → zymosterol [cytoplasm]. zymosterol transport, cytoplasm-ER membrane (reversible), no gene assigned.
- diglyceride [cytoplasm] → diglyceride [endoplasmic reticulum membrane]. diglyceride transport, cytoplasm-ER membrane, no gene assigned.
- diglyceride [endoplasmic reticulum membrane] → diglyceride [cytoplasm]. diglyceride transport, cytoplasm-ER membrane (reversible), no gene assigned.
- 1-phosphatidyl-1D-myo-inositol [cytoplasm] → 1-phosphatidyl-1D-myo-inositol [endoplasmic reticulum membrane]. 1-phosphatidyl-1D-myo-inositol transport, cytoplasm-ER membrane, no gene assigned.
- 1-phosphatidyl-1D-myo-inositol [endoplasmic reticulum membrane] → 1-phosphatidyl-1D-myo-inositol [cytoplasm]. 1-phosphatidyl-1D-myo-inositol transport, cytoplasm-ER membrane (reversible), no gene assigned.
- sn-glycero-3-phosphocholine [endoplasmic reticulum membrane] → sn-glycero-3-phosphocholine [cytoplasm]. sn-glycero-3-phosphocholine transport, ER membrane-cytoplasm, no gene assigned.
- sn-glycero-3-phosphocholine [cytoplasm] → sn-glycero-3-phosphocholine [endoplasmic reticulum membrane]. sn-glycero-3-phosphocholine transport, ER membrane-cytoplasm (reversible), no gene assigned.
- phosphatidyl-L-serine [endoplasmic reticulum membrane] → phosphatidyl-L-serine [cytoplasm]. phosphatidyl-L-serine transport, ER membrane-cytoplasm, no gene assigned.
- phosphatidyl-L-serine [cytoplasm] → phosphatidyl-L-serine [endoplasmic reticulum membrane]. phosphatidyl-L-serine transport, ER membrane-cytoplasm (reversible), no gene assigned.
- phosphatidylcholine [endoplasmic reticulum membrane] → phosphatidylcholine [cytoplasm]. phosphatidylcholine transport, ER membrane-cytoplasm, no gene assigned.
- phosphatidylcholine [cytoplasm] → phosphatidylcholine [endoplasmic reticulum membrane]. phosphatidylcholine transport, ER membrane-cytoplasm (reversible), no gene assigned.
- phosphatidylethanolamine [endoplasmic reticulum membrane] → phosphatidylethanolamine [cytoplasm]. phosphatidylethanolamine transport, ER membrane-cytoplasm, no gene assigned.
- phosphatidylethanolamine [cytoplasm] → phosphatidylethanolamine [endoplasmic reticulum membrane]. phosphatidylethanolamine transport, ER membrane-cytoplasm (reversible), no gene assigned.
- triglyceride [endoplasmic reticulum membrane] → triglyceride [cytoplasm]. triglyceride transport, ER membrane-cytoplasm, no gene assigned.
- triglyceride [cytoplasm] → triglyceride [endoplasmic reticulum membrane]. triglyceride transport, ER membrane-cytoplasm (reversible), no gene assigned.
- linoleoyl-CoA [cytoplasm] → linoleoyl-CoA [endoplasmic reticulum membrane]. linoleoyl-CoA transport, cytoplasm-ER membrane, no gene assigned.
- linoleoyl-CoA [endoplasmic reticulum membrane] → linoleoyl-CoA [cytoplasm]. linoleoyl-CoA transport, cytoplasm-ER membrane (reversible), no gene assigned.